One subsystem of 143 (SBRG/bigg_models), a genome-scale metabolic model of an organism or community that the file does not name: 9 reactions and 8 genes.

reaction | equation | compartment | EC | gene rule | PMID
Aminoacetone:oxygen oxidoreductase(deaminating)(flavin-containing) | Aminoacetone + H2O + O2 => Hydrogen peroxide + Methylglyoxal + Ammonium | cytosol | 1.4.3.21, 1.4.3.4, 1.4.3.6 | - | -
Aldose reductase (methylglyoxal) | Methylglyoxal + NADPH + H+ => NADP+ + Acetol | cytosol | 1.1.1, 1.1.1.- | ECP_3095 or ECP_0213 or ECP_1729 or ECP_3086 | -
Glyoxalase III | H2O + Methylglyoxal => D-Lactate + H+ | cytosol | 4.2.1.130 | - | -
D-Lactaldehyde:NAD+ 1-oxidoreductase | NADH + Methylglyoxal + H+ => D-Lactaldehyde + NAD+ | cytosol | 1.1.1.78, 1.1.1.79 | ECP_4159 | -
Lacaldehyde reductase (R-propane-1,2-diol forming) | D-Lactaldehyde + H+ + NADH <=> NAD+ + (R)-Propane-1,2-diol | cytosol | 1.1.1.77 | - | -
L-Lactaldehyde:NADP+ 1-oxidoreductase | Methylglyoxal + NADPH + H+ => L-Lactaldehyde + NADP+ | cytosol | 1.1.1.283, 1.2.1.49 | - | -
Lactoylglutathione lyase | Methylglyoxal + Reduced glutathione => (R)-S-Lactoylglutathione | cytosol | 4.4.1.5 | ECP_1597 | -
Hydroxyacylglutathione hydrolase | (R)-S-Lactoylglutathione + H2O => Reduced glutathione + H+ + D-Lactate | cytosol | 3.1.2.6 | ECP_0218 | -
Methylglyoxal synthase | Dihydroxyacetone phosphate => Methylglyoxal + Phosphate | cytosol | 4.2.3.3 | ECP_0969 | -

Genes: ECP_3095, ECP_0213, ECP_1729, ECP_3086, ECP_0218, ECP_4159, ECP_1597, ECP_0969

Subsystem: Methylglyoxal Metabolism